Folate metabolism in Pseudomonas putida TRO1
Subsystem of AGORA2 Pseudomonas putida TRO1, a genome-scale metabolic model of Pseudomonas putida TRO1, version 2.01. It holds 23 reactions and 26 genes.
Reactions are grouped by the subsystem they have in other AGORA2 strains.

reaction | equation | compartment | EC | gene rule | PMID
4-amino-4-deoxychorismate synthase | chorismate + L-glutamine -> 4-amino-4-deoxychorismate + L-glutamate | cytoplasm | 2.6.1.85 | 1227924.3.4054_22.peg or 1227924.3.709_21.peg | -
4-aminobenzoate synthase | 4-amino-4-deoxychorismate -> 4-Aminobenzoate + H+ + Pyruvate | cytoplasm | 4.1.3.38 | 1227924.3.3731.peg | -
dihydropteroate synthase | 2-Amino-4-hydroxy-6-hydroxymethyl-7,8-dihydropteridine + 4-Aminobenzoate -> Dihydropteroate + H2O | cytoplasm | 2.5.1.15 | C206_RS10550 | -
dihydrofolate synthase | ATP + Dihydropteroate + L-glutamate -> ADP + 7,8-Dihydrofolate + H+ + phosphate | cytoplasm | 6.3.2.12 | 1227924.3.692_11_19.peg | -
dihydrofolate reductase | 7,8-Dihydrofolate + NADP+ <-> Folate + NADPH | cytoplasm | 1.5.1.3 | C206_RS06915 or C206_RS25250 | -
Dihydrofolate Reductase | 7,8-Dihydrofolate + H+ + NADPH <-> NADP+ + 5,6,7,8-Tetrahydrofolate | cytoplasm | 1.5.1.3 | 1227924.3.5026_12.peg | -
TetrahydrofolateL-glutamate gamma-ligase (ADP-forming) | ATP + L-glutamate + 5,6,7,8-Tetrahydrofolate -> ADP + H+ + phosphate + Tetrahydrofolyl-[Glu](2) | cytoplasm | 6.3.2.17 | 1227924.3.692_11_19.peg | -
dihydropteroate synthase | 2-Amino-4-hydroxy-6-hydroxymethyl-7,8-dihydropteridine diphosphate + 4-Aminobenzoate -> Dihydropteroate + Diphosphate | cytoplasm | 2.5.1.15 | 1227924.3.2063.peg | -
Folylpolyglutamate Synthetase (10Fthf) | 10-Formyltetrahydrofolate + ATP + 4 L-glutamate -> 10-formyltetrahydrofolate-[Glu](5) + ADP + 3 H2O + H+ + phosphate | cytoplasm | 6.3.2.17 | C206_RS03615 and C206_RS03615 | -
Meso-diaminopimelate D-dehydrogenase | meso-2,6-Diaminoheptanedioate + H2O + NADP+ <-> H+ + L-2-Amino-6-oxopimelate + NADPH + Ammonium | cytoplasm | 1.4.1.16 | 1227924.3.2203.peg or 1227924.3.4922.peg | -
Dihydroneopterin triphosphate pyrophosphatase | 7,8-dihydroneopterin 3-triphosphate(4-) + H2O -> Dihydroneopterin monophosphate + H+ + Diphosphate | cytoplasm | 3.6.1.- | - | -
Dihydroneopterin monophosphate dephosphorylase | Dihydroneopterin monophosphate + H2O -> Dihydroneopterin + phosphate | cytoplasm | 3.6.1.- | - | -
dihydroneopterin aldolase | Dihydroneopterin -> 2-Amino-4-hydroxy-6-hydroxymethyl-7,8-dihydropteridine + glycolaldehyde | cytoplasm | 4.1.2.25 | 1227924.3.2885_7.peg | -
2-amino-4-hydroxy-6-hydroxymethyldihydropteridine diphosphokinase | 2-Amino-4-hydroxy-6-hydroxymethyl-7,8-dihydropteridine + ATP -> 2-Amino-4-hydroxy-6-hydroxymethyl-7,8-dihydropteridine diphosphate + AMP + H+ | cytoplasm | 2.7.6.3 | 1227924.3.2083.peg or 1227924.3.2886.peg | -
5-Formethyltetrahydrofolate Cyclo-Ligase | 5-formyltetrahydrofolate(2-) + ATP -> ADP + 5,10-Methenyltetrahydrofolate + phosphate | cytoplasm | 6.3.3.2 | C206_RS11380 | -
Methenyltetrahydrofolate Cyclohydrolase | H2O + 5,10-Methenyltetrahydrofolate <-> 10-Formyltetrahydrofolate + H+ | cytoplasm | 3.5.4.9 | (C206_RS20595 or C206_RS25855) and (C206_RS25855 or C206_RS20595) | -
formyltetrahydrofolate deformylase | 10-Formyltetrahydrofolate + H2O -> Formate + H+ + 5,6,7,8-Tetrahydrofolate | cytoplasm | 3.5.1.10 | C206_RS16320 or C206_RS04295 or C206_RS25860 | -
Methylenetetrahydrofolate Dehydrogenase (NADP) | 5,10-Methylenetetrahydrofolate + NADP+ <-> 5,10-Methenyltetrahydrofolate + NADPH | cytoplasm | 1.5.1.5 | (C206_RS20595 or C206_RS25855) and (C206_RS25855 or C206_RS20595) | -
methylenetetrahydrofolate reductase NADPH2 | 5-Methyltetrahydrofolate + NADP+ <-> 2 H+ + 5,10-Methylenetetrahydrofolate + NADPH | cytoplasm | 1.5.1.20 | C206_RS19775 or C206_RS25270 | -
GTP 7, 8-8, 9-Dihydrolase | GTP + H2O -> Formamidopyrimidine nucleoside triphosphate | cytoplasm | 3.5.4.16 | C206_RS23835 or C206_RS06950 or C206_RS27995 | -
Formamidopyrimidine Nucleoside Triphosphate 7, 8-8, 9-Dihydrolase | Formamidopyrimidine nucleoside triphosphate + H2O -> 2,5-Diaminopyrimidine nucleoside triphosphate + Formate + H+ | cytoplasm | 3.5.4.16 | C206_RS23835 or C206_RS06950 or C206_RS27995 | -
GTP 7, 8-8, 9-Dihydrolase | 2,5-Diaminopyrimidine nucleoside triphosphate -> 2,5-Diamino-6-(5-triphosphoryl-3,4-trihydroxy-2-oxopentyl)- amino-4-oxopyrimidine | cytoplasm | 3.5.4.16 | C206_RS06950 or C206_RS23835 or C206_RS27995 | -
2-Amino-4-Hydroxy-6- (Erythro-1, 2, 3-Trihydroxypropyl) Dihydropteridine Triphosphate 7, 8-8, 9-Dihydrolase | 7,8-dihydroneopterin 3-triphosphate(4-) + H2O -> 2,5-Diamino-6-(5-triphosphoryl-3,4-trihydroxy-2-oxopentyl)- amino-4-oxopyrimidine | cytoplasm | 3.5.4.16 | C206_RS23835 or C206_RS06950 or C206_RS27995 | -